A KEGG organism pathway
Organism: Caulobacter vibrioides CB15 (Prokaryotes > Bacteria > Alphaproteobacteria > Caulobacter)
Derived from the reference map by orthology, which does not show that the pathway is active here.

## Reactions
  L-Asparagine => L-Aspartate. L-Asparagine + H2O <=> L-Aspartate + Ammonia (R00485, EC 3.5.1.1). Catalysed by L-asparaginase / beta-aspartyl-peptidase: CC_0576, CC_0097.
  3-Cyano-L-alanine => gamma-Glutamyl-beta-cyanoalanine. 3-Cyano-L-alanine + L-Glutamate <=> gamma-Glutamyl-beta-cyanoalanine + H2O (R03970, EC 2.3.2.2). Catalysed by gamma-glutamyltranspeptidase / glutathione hydrolase: CC_0984, CC_0104, CC_0531.
  3-Aminopropiononitrile => gamma-Glutamyl-beta-aminopropiononitrile. 3-Aminopropiononitrile + L-Glutamate <=> gamma-Glutamyl-beta-aminopropiononitrile + H2O (R03971, EC 2.3.2.2). Catalysed by gamma-glutamyltranspeptidase / glutathione hydrolase: CC_0984, CC_0104, CC_0531.
  Dhurrin => (S)-4-Hydroxymandelonitrile. Dhurrin + H2O <=> (S)-4-Hydroxymandelonitrile + beta-D-Glucose (R10035, EC 3.2.1.21). Catalysed by beta-glucosidase: CC_1756, CC_1105, CC_0968, CC_2052, CC_0797, CC_3054; beta-glucosidase: CC_2136.
  Glycine <=> L-Serine. 5,10-Methylenetetrahydrofolate + Glycine + H2O <=> Tetrahydrofolate + L-Serine (R00945, EC 2.1.2.1). Catalysed by glycine hydroxymethyltransferase: CC_1357.
  Prunasin => Mandelonitrile. Prunasin + H2O <=> Mandelonitrile + D-Glucose (R02558, EC 3.2.1.21). Catalysed by beta-glucosidase: CC_1756, CC_1105, CC_0968, CC_2052, CC_0797, CC_3054; beta-glucosidase: CC_2136.
  Amygdalin => Prunasin. Prunasin + D-Glucose <=> Amygdalin + H2O (R02985, EC 3.2.1.21). Catalysed by beta-glucosidase: CC_1756, CC_1105, CC_0968, CC_2052, CC_0797, CC_3054; beta-glucosidase: CC_2136.
  Lotaustralin => (2R)-2-Hydroxy-2-methylbutanenitrile. Lotaustralin + H2O <=> (2R)-2-Hydroxy-2-methylbutanenitrile + beta-D-Glucose (R10039, EC 3.2.1.21). Catalysed by beta-glucosidase: CC_1756, CC_1105, CC_0968, CC_2052, CC_0797, CC_3054; beta-glucosidase: CC_2136.
  Linamarin => Acetone cyanohydrin. Linamarin + H2O <=> Acetone cyanohydrin + beta-D-Glucose (R10040, EC 3.2.1.21). Catalysed by beta-glucosidase: CC_1756, CC_1105, CC_0968, CC_2052, CC_0797, CC_3054; beta-glucosidase: CC_2136.

This pathway is Cyanoamino acid metabolism - Caulobacter vibrioides CB15.
KEGG pathway ccr00460
Class: Metabolism > Metabolism of other amino acids
